ER (cumbof/muODE): photorespiration II
Organism: an organism or community that the file does not name
4 reactions and 3 genes.

1. ATP:(R)-glycerate 2-phosphotransferase (rxn08647_c0), EC 2.7.1.165
   ATP + Glycerate → H+ + ADP + 2-Phospho-D-glycerate  (cytosol)
   Genes: CP001107_1_450

2. 2-Phospho-D-glycerate 2,3-phosphomutase (rxn01106_c0), EC 5.4.2.12
   2-Phospho-D-glycerate ⇌ 3-Phosphoglycerate  (cytosol)
   Genes: CP001107_1_1333

3. 5,10-Methylenetetrahydrofolate:glycine hydroxymethyltransferase (rxn00692_c0), EC 2.1.2.1
   H2O + Glycine + 5-10-Methylenetetrahydrofolate ⇌ L-Serine + Tetrahydrofolate  (cytosol)
   Genes: CP001107_1_972

4. 5,10-methylenetetrahydromethanopterin:glycine hydroxymethyltransferase (rxn15964_c0), EC 2.1.2.1
   L-Serine + H4MPT → H2O + Glycine + 5,10-Methylenetetrahydromethanopterin  (cytosol)
   Genes: CP001107_1_972 Closed in the default model.

Genes: CP001107_1_972, CP001107_1_1333, CP001107_1_450